Terpenoid backbone biosynthesis - Bacillus subtilis subsp. subtilis JH642
KEGG pathway bsul00900
Organism: Bacillus subtilis subsp. subtilis JH642 (Prokaryotes > Bacteria > Bacilli > Bacillus)
Genes are placed on KEGG's reference pathway by orthology. The organism may not use every step.
Class: Metabolism > Metabolism of terpenoids and polyketides

[C5 isoprenoid biosynthesis, non-mevalonate pathway (module M00096, complete in this genome)]
(1) D-Glyceraldehyde 3-phosphate + Pyruvate <=> 1-Deoxy-D-xylulose 5-phosphate. Pyruvate + D-Glyceraldehyde 3-phosphate <=> 1-Deoxy-D-xylulose 5-phosphate + CO2 (R05636, EC 2.2.1.7). Catalysed by 1-deoxy-D-xylulose-5-phosphate synthase: dxs (BSUA_02602).
(2) 1-Deoxy-D-xylulose 5-phosphate => 2-C-Methyl-D-erythritol 4-phosphate. 2-C-Methyl-D-erythritol 4-phosphate + NADP+ <=> 1-Deoxy-D-xylulose 5-phosphate + NADPH + H+ (R05688, EC 1.1.1.267). Catalysed by 1-deoxy-D-xylulose-5-phosphate reductoisomerase: dxr (BSUA_01787).
(3) 2-C-Methyl-D-erythritol 4-phosphate => 4-(Cytidine 5'-diphospho)-2-C-methyl-D-erythritol. 2-C-Methyl-D-erythritol 4-phosphate + CTP <=> 4-(Cytidine 5'-diphospho)-2-C-methyl-D-erythritol + Diphosphate (R05633, EC 2.7.7.60). Catalysed by 2-C-methyl-D-erythritol 4-phosphate cytidylyltransferase: ispD (BSUA_00118).
(4) 4-(Cytidine 5'-diphospho)-2-C-methyl-D-erythritol => 2-Phospho-4-(cytidine 5'-diphospho)-2-C-methyl-D-erythritol. 4-(Cytidine 5'-diphospho)-2-C-methyl-D-erythritol + ATP <=> 2-Phospho-4-(cytidine 5'-diphospho)-2-C-methyl-D-erythritol + ADP (R05634, EC 2.7.1.148). Catalysed by 4-diphosphocytidyl-2-C-methyl-D-erythritol kinase: ispE (BSUA_00057).
(5) 2-Phospho-4-(cytidine 5'-diphospho)-2-C-methyl-D-erythritol => 2-C-Methyl-D-erythritol 2,4-cyclodiphosphate. 2-Phospho-4-(cytidine 5'-diphospho)-2-C-methyl-D-erythritol <=> 2-C-Methyl-D-erythritol 2,4-cyclodiphosphate + CMP (R05637, EC 4.6.1.12). Catalysed by 2-C-methyl-D-erythritol 2,4-cyclodiphosphate synthase: ispF (BSUA_00119).
(6) 2-C-Methyl-D-erythritol 2,4-cyclodiphosphate => 1-Hydroxy-2-methyl-2-butenyl 4-diphosphate. 2-C-Methyl-D-erythritol 2,4-cyclodiphosphate + 2 Reduced ferredoxin <=> 1-Hydroxy-2-methyl-2-butenyl 4-diphosphate + H2O + 2 Oxidized ferredoxin (R08689, EC 1.17.7.1). Catalysed by (E)-4-hydroxy-3-methylbut-2-enyl-diphosphate synthase: ispG (BSUA_02684). Alternatively: 1-Hydroxy-2-methyl-2-butenyl 4-diphosphate + H2O + Oxidized flavodoxin <=> 2-C-Methyl-D-erythritol 2,4-cyclodiphosphate + Reduced flavodoxin (R10859, EC 1.17.7.3). Catalysed by (E)-4-hydroxy-3-methylbut-2-enyl-diphosphate synthase: ispG.
(7) 1-Hydroxy-2-methyl-2-butenyl 4-diphosphate => Isopentenyl diphosphate. 1-Hydroxy-2-methyl-2-butenyl 4-diphosphate + 2 Reduced ferredoxin + 2 H+ <=> Isopentenyl diphosphate + 2 Oxidized ferredoxin + H2O (R05884, EC 1.17.7.4). Catalysed by 4-hydroxy-3-methylbut-2-en-1-yl diphosphate reductase: ispH (BSUA_02693).
(8) Isopentenyl diphosphate <=> Dimethylallyl diphosphate (R01123, EC 5.3.3.2). Catalysed by isopentenyl-diphosphate Delta-isomerase: fni (BSUA_02456).

[C10-C20 isoprenoid biosynthesis, bacteria (module M00364, complete in this genome)]
(1) Dimethylallyl diphosphate + Isopentenyl diphosphate => Geranyl diphosphate. Dimethylallyl diphosphate + Isopentenyl diphosphate <=> Diphosphate + Geranyl diphosphate (R01658, EC 2.5.1.1). Catalysed by geranylgeranyl diphosphate synthase, type II: ispA (BSUA_02603).
(2) Geranyl diphosphate + Isopentenyl diphosphate => trans,trans-Farnesyl diphosphate. Geranyl diphosphate + Isopentenyl diphosphate <=> Diphosphate + trans,trans-Farnesyl diphosphate (R02003, EC 2.5.1.10). Catalysed by geranylgeranyl diphosphate synthase, type II: ispA.
(3) trans,trans-Farnesyl diphosphate + Isopentenyl diphosphate => Geranylgeranyl diphosphate. trans,trans-Farnesyl diphosphate + Isopentenyl diphosphate <=> Diphosphate + Geranylgeranyl diphosphate (R02061, EC 2.5.1.29). Catalysed by geranylgeranyl diphosphate synthase, type II: ispA.

[Further reactions]
Acetyl-CoA <=> Acetoacetyl-CoA. 2 Acetyl-CoA <=> CoA + Acetoacetyl-CoA (R00238, EC 2.3.1.9). Catalysed by acetyl-CoA C-acetyltransferase: yhfS (BSUA_01132), mmgA (BSUA_02591).
trans-Anhydromevalonate 5-phosphate => Isopentenyl phosphate. trans-Anhydromevalonate 5-phosphate <=> Isopentenyl phosphate + CO2 (R12895, EC 4.1.1.126). Catalysed by flavin prenyltransferase: ubiX (BSUA_00412).
1-Hydroxy-2-methyl-2-butenyl 4-diphosphate => Dimethylallyl diphosphate. Dimethylallyl diphosphate + 2 Oxidized ferredoxin + H2O <=> 1-Hydroxy-2-methyl-2-butenyl 4-diphosphate + 2 Reduced ferredoxin + 2 H+ (R08210, EC 1.17.7.4). Catalysed by 4-hydroxy-3-methylbut-2-en-1-yl diphosphate reductase: ispH.
trans,trans-Farnesyl diphosphate => di-trans,poly-cis-Undecaprenyl diphosphate. trans,trans-Farnesyl diphosphate + 8 Isopentenyl diphosphate <=> di-trans,poly-cis-Undecaprenyl diphosphate + 8 Diphosphate (R06447, EC 2.5.1.31). Catalysed by undecaprenyl diphosphate synthase: uppS (BSUA_01785).
trans,trans-Farnesyl diphosphate => all-trans-Heptaprenyl diphosphate. trans,trans-Farnesyl diphosphate + 4 Isopentenyl diphosphate <=> all-trans-Heptaprenyl diphosphate + 4 Diphosphate (R09247, EC 2.5.1.30). Catalysed by heptaprenyl diphosphate synthase component 1: hepS (BSUA_02443); heptaprenyl diphosphate synthase component 2: hepT (BSUA_02441).

[Modules complete in this genome]
C10-C20 isoprenoid biosynthesis, bacteria (M00364)
C5 isoprenoid biosynthesis, non-mevalonate pathway (M00096)
